90062.4 (emmamglass/PATHGENN): Galactose metabolism
Organism: Leptospira interrogans serovar Icterohaemorrhagiae
16 reactions and 12 genes.
The model file names no subsystems; reactions are grouped by the subsystem or pathway that their identifiers have in BiGG, VMH, KEGG or MetaCyc, so a group may be only a fragment of its pathway.
Identifiers like fcr:HYN56_01755 are KEGG genes, often of other species, which seem to stand in for this genome's matching genes.

- UDP-glucose ⇌ UDP-galactose in the cytosol. 4-epimerase (EC 5.1.3.2), encoded by fcr:HYN56_01755 or lil:LA_1634 or lil:LA_4261 or lil:LA_3948 or vdi:Vdis_0456 or lis:LIL_12325.
- Manninotriose + H2O ⇌ Galactose + Melibiose in the cytosol. Manninotriose Galactohydrolase (EC 3.2.1.22), encoded by lis:LIL_12491.
- Galactosylglycerol + H2O ⇌ Glycerol + Galactose in the cytosol. Galactosylglycerol Galactohydrolase (EC 3.2.1.22), encoded by lis:LIL_12491.
- Melibiitol + H2O ⇌ Sorbitol + Galactose in the cytosol. Melibiitol Galactohydrolase (EC 3.2.1.22), encoded by lis:LIL_12491.
- Epimelibiose + H2O ⇌ D-Mannose + Galactose in the cytosol. Epimelibiose Galactohydrolase (EC 3.2.1.22), encoded by lis:LIL_12491.
- Galactinol + H2O ⇌ L-Inositol + Galactose in the cytosol. 3-O-Alpha-D-Galactosyl-1D-Myo-Inositol Galactohydrolase (EC 3.2.1.22), encoded by lis:LIL_12491.
- H2O + O2 + Galactose → D-Galactonate + H2O2 + H+ in the cytosol. Galactose Oxidase (EC 1.1.3.9), encoded by kphy:AOZ06_22185.
- ATP + Galactose ⇌ D-Galactose 1-phosphate + ADP + H+ in the cytosol. ATP:D-galactose 1-phosphotransferase (EC 2.7.1.6), encoded by lic:LIC_13104.
- Melibiose + H2O ⇌ alpha-D-Galactose + ALPHA-D-GLUCOSE in the cytosol. Melibiose Galactohydrolase (EC 3.2.1.22), encoded by lis:LIL_12491.
- Melitose + H2O ⇌ Sucrose + alpha-D-Galactose in the cytosol. R06070 (EC 3.2.1.-, 3.2.1.22), encoded by lis:LIL_12491.
- H2O + Sucrose ⇌ D-Fructose + ALPHA-D-GLUCOSE in the cytosol. Sucrose Alpha-Glucohydrolase (EC 3.2.1.10, 3.2.1.20, 3.2.1.26), encoded by lil:LA_1466 or dco:SAMEA4475696_1400.
- Stachyose + H2O ⇌ Melitose + alpha-D-Galactose in the cytosol. R03634 (EC 3.2.1.22), encoded by lis:LIL_12491.
- D-Tagatose 6-phosphate + CTP ⇌ CDP + D-Tagatose 1,6-biphosphate + H+ in the cytosol. CTP:D-Tagatose 6-phosphate 1-phosphotransferase (EC 2.7.1.11), encoded by lil:LB_111.
- ITP + D-Tagatose 6-phosphate ⇌ IDP + H+ + D-Tagatose 1,6-biphosphate in the cytosol. ITP:D-Tagatose 6-phosphate 1-phosphotransferase (EC 2.7.1.11), encoded by lil:LB_111.
- UTP + D-Tagatose 6-phosphate ⇌ UDP + H+ + D-Tagatose 1,6-biphosphate in the cytosol. UTP:D-Tagatose 6-phosphate 1-phosphotransferase (EC 2.7.1.11), encoded by lil:LB_111.
- ATP + D-Tagatose 6-phosphate ⇌ ADP + H+ + D-Tagatose 1,6-biphosphate in the cytosol. ATP:D-tagatose-6-phosphate 1-phosphotransferase (EC 2.7.1.11, 2.7.1.144, 2.7.1.56), encoded by lil:LB_111.

Genes: fcr:HYN56_01755, lil:LA_1634, lil:LA_4261, lil:LA_3948, vdi:Vdis_0456, lis:LIL_12325, lis:LIL_12491, kphy:AOZ06_22185, lil:LB_111, lic:LIC_13104, lil:LA_1466, dco:SAMEA4475696_1400